Lysine degradation in Arthrobacter luteolus
Subsystem of 98672.5 (emmamglass/ProbioticsAndWomensHealth), a genome-scale metabolic model of Arthrobacter luteolus. It holds 4 reactions and 6 genes.
The model file names no subsystems; reactions are grouped by the subsystem or pathway that their identifiers have in BiGG, VMH, KEGG or MetaCyc, so a group may be only a fragment of its pathway.
Identifiers like acry:AC20117_11215 are KEGG genes, often of other species, which seem to stand in for this genome's matching genes.

- L-Lysine + NADPH + O2 => N6-Hydroxy-L-lysine + H2O + NADP in the cytosol. L-lysine 6-monooxygenase (NADPH) (EC 1.14.13.59), encoded by acry:AC20117_11215 or krh:KRH_10960.
- 5-Oxopentanoate + H2O + NAD <=> Glutarate + NADH + 2 H+ in the cytosol. glutarate-semialdehyde:NAD+ oxidoreductase (EC 1.2.1.20), encoded by arr:ARUE_c12680 or acry:AC20117_04240 or acry:AC20117_03800.
- 2,5-Diaminohexanoate + H2O + NAD <=> 2-Amino-5-oxohexanoate + NADH + NH3 + H+ in the cytosol. 2,5-Diaminohexanoate:NAD+ oxidoreductase (deaminating) (EC 1.4.1.12), encoded by mdu:MDUV_00200.
- H2O + NADP + 2,5-Diaminohexanoate <=> NADPH + NH3 + H+ + 2-Amino-5-oxohexanoate in the cytosol. 2,5-Diaminohexanoate:NADP+ oxidoreductase (deaminating) (EC 1.4.1.12), encoded by mdu:MDUV_00200.

Genes: acry:AC20117_11215, krh:KRH_10960, arr:ARUE_c12680, acry:AC20117_04240, acry:AC20117_03800, mdu:MDUV_00200